Reactions with no subsystem in Wolbachia pipientis subsp. Culex pipiens (strain wPip) (part 2 of 3)
Subsystem of Path2Models BMID000000141647, a genome-scale metabolic model of Wolbachia pipientis subsp. Culex pipiens (strain wPip). It holds 317 reactions and 236 genes.

111. MNXR24017_i, EC 2.7.7.73
   diphosphate(3-) + a carboxy-adenylated-[ThiS sulfur-carrier protein] <-> a ThiS sulfur-carrier protein + ATP  (intracellular)

112. MNXR24802_i, EC 2.8.1.10
   2-iminoacetate + 1-deoxy-D-xylulose 5-phosphate(2-) + a thiocarboxy-adenylated-[ThiS-Protein] <-> a ThiS sulfur-carrier protein + 2 H2O + (R,Z)- 2-(2-carboxy-4-methylthiazol-5(2H)-ylidene)ethyl phosphate  (intracellular)

113. MNXR63715_i, EC 2.5.1.39
   4-hydroxybenzoate + all-trans-Heptaprenyl diphosphate <-> diphosphate(3-) + 3-heptaprenyl-4-hydroxybenzoate  (intracellular)
   Genes: MetaCyc_GHSW_1418_MONOMER

114. MNXR56197_i, EC 2.5.1.39
   H(+) + diphosphate(3-) + 3-decaprenyl-4-hydroxybenzoate <-> 4-hydroxybenzoate + all-trans-decaprenyl diphosphate  (intracellular)
   Genes: MetaCyc_GHSW_1418_MONOMER

115. MNXR21421_i, EC 2.5.1.39
   4-hydroxybenzoate + a polyisoprenyl diphosphate <-> diphosphate(3-) + a 4-hydroxy-3-polyprenylbenzoate  (intracellular)
   Genes: MetaCyc_GHSW_1418_MONOMER

116. MNXR62071_i, EC 2.7.7.19
   ATP + messenger RNA <-> diphosphate(3-) + messenger RNA  (intracellular)
   Genes: MetaCyc_GHSW_166_MONOMER

117. MNXR63935_i, EC 2.5.1.75
   Dimethylallyl diphosphate + polynucleotide <-> diphosphate(3-) + a tRNA containing N6-dimethylallyladenosine  (intracellular)
   Genes: MetaCyc_GHSW_137_MONOMER

118. Deoxynucleoside triphosphate:DNA deoxynucleotidyltransferase (MNXR59141_i), EC 2.7.7.31, 2.7.7.49, 2.7.7.7
   2'-deoxyribonucleoside triphosphate + DNA <-> diphosphate(3-) + DNA  (intracellular)
   Genes: MetaCyc_GHSW_171_MONOMER or MetaCyc_GHSW_284_MONOMER or MetaCyc_GHSW_995_MONOMER or MetaCyc_GHSW_999_MONOMER or MetaCyc_GHSW_342_MONOMER or MetaCyc_GHSW_172_MONOMER or MetaCyc_GHSW_668_MONOMER or MetaCyc_GHSW_953_MONOMER or MetaCyc_GHSW_958_MONOMER or MetaCyc_GHSW_1114_MONOMER or MetaCyc_GHSW_1129_MONOMER

119. MNXR61655_i, EC 3.1.26.4
   H2O + a RNA-DNA hybrid <-> DNA + a nucleoside monophosphate  (intracellular)
   Genes: MetaCyc_GHSW_82_MONOMER or MetaCyc_GHSW_283_MONOMER or MetaCyc_GHSW_887_MONOMER

120. MNXR36848_i, EC 3.1.13.1
   a nucleoside monophosphate <-> RNase II degradation substrate mRNA  (intracellular)
   Genes: MetaCyc_GHSW_934_MONOMER

121. MNXR38004_i, EC 3.1.13.1
   a nucleoside monophosphate <-> mutated tRNA  (intracellular)
   Genes: MetaCyc_GHSW_934_MONOMER

122. MNXR37998_i, EC 3.1.13.1
   a tRNA precursor with a 5' extension and a long 3' trailer <-> a tRNA precursor with a 5' extension and a short 3' extension + a nucleoside monophosphate  (intracellular)
   Genes: MetaCyc_GHSW_934_MONOMER

123. MNXR38001_i, EC 3.1.13.5
   a tRNA precursor with a 5' extension and a short 3' extension <-> a tRNA precursor with a 5' extension + a nucleoside monophosphate  (intracellular)
   Genes: MetaCyc_GHSW_123_MONOMER

124. MNXR37944_i, EC 3.1.13.1
   a tRNA precursor with a 5' extension and a long 3' trailer <-> a tRNA precursor with a 5' extension + a nucleoside monophosphate  (intracellular)
   Genes: MetaCyc_GHSW_934_MONOMER

125. MNXR37999_i, EC 2.7.7.56
   ribonucleoside diphosphate + a tRNA precursor with a 5' extension <-> a tRNA precursor with a 5' extension and a short 3' extension + phosphate  (intracellular)

126. MNXR24313_i, EC 3.1.26.12
   a polycistronic tRNA precursor <-> a tRNA precursor with a 5' extension and a short 3' extension + a polycistronic tRNA precursor  (intracellular)

127. MNXR19665_i, EC 3.1.26.5
   a tRNA precursor with a 5' extension and a short 3' extension <-> a single-stranded RNA + a tRNA precursor with a short 3' extension  (intracellular)

128. MNXR19663_i, EC 3.1.26.3
   RNase III mRNA processing substrate <-> RNase III processing product mRNA + 2 a single-stranded RNA  (intracellular)
   Genes: MetaCyc_GHSW_1112_MONOMER

129. MNXR24308_i, EC 3.1.26.5
   a tRNA precursor with a 5' extension <-> a single-stranded RNA + an uncharged tRNA  (intracellular)

130. MNXR38002_i, EC 3.1.13.5
   a tRNA precursor with a short 3' extension <-> an uncharged tRNA + a nucleoside monophosphate  (intracellular)
   Genes: MetaCyc_GHSW_123_MONOMER

131. MNXR38000_i, EC 2.7.7.56
   ribonucleoside diphosphate + an uncharged tRNA <-> a tRNA precursor with a short 3' extension + phosphate  (intracellular)

132. MNXR61640_i, EC 3.1.13.5
   a nucleoside monophosphate + polynucleotide <-> a tRNA precursor  (intracellular)
   Genes: MetaCyc_GHSW_123_MONOMER

133. MNXR36846_i, EC 3.1.11.2
   DNA <-> DNA + a nucleoside monophosphate  (intracellular)
   Genes: MetaCyc_GHSW_1156_MONOMER

134. MNXR61738_i, EC 3.2.2.21
   DNA + an alkylated nucleobase <-> an alkylated DNA + H2O  (intracellular)
   Genes: MetaCyc_GHSW_884_MONOMER

135. MNXR36914_i, EC 3.2.2.23
   DNA + 2,6-diamino-5-formamido-4-hydroxypyrimidine <-> a DNA containing ring-opened 7-methylguanine + H2O  (intracellular)
   Genes: MetaCyc_GHSW_899_MONOMER

136. MNXR24306_i, EC 3.1.26.12
   a polycistronic tRNA precursor <-> a polycistronic tRNA precursor + a tRNA precursor with a 5' extension and a long 3' trailer  (intracellular)

137. MNXR14612_i, EC 2.7.7.48, 2.7.7.6
   diphosphate(3-) + RNA <-> RNA + ribonucleoside triphosphate  (intracellular)
   Genes: MetaCyc_GHSW_560_MONOMER or MetaCyc_GHSW_1223_MONOMER

138. MNXR17217_i, EC 2.7.7.56, 2.7.7.8
   RNA + ribonucleoside diphosphate <-> RNA + phosphate  (intracellular)
   Genes: MetaCyc_GHSW_847_MONOMER

139. ATP:nucleoside-diphosphate phosphotransferase (MNXR8314_i), EC 2.7.4.6
   H(+) + ATP + ribonucleoside diphosphate <-> ribonucleoside triphosphate + ADP  (intracellular)
   Genes: MetaCyc_GHSW_763_MONOMER

140. MNXR20176_i, EC 6.3.4.15
   a biotinylated [BCCP monomer] + diphosphate(3-) + AMP <-> a [biotin-carboxyl-carrier protein monomer] + ATP + biotin  (intracellular)
   Genes: MetaCyc_GHSW_1021_MONOMER

141. MNXR37881_i, EC 2.3.1.41
   CO(2) + a 3-oxo-octanoyl-[acp] + holo-[acyl-carrier protein] <-> a malonyl-[acp] + a hexanoyl-[acp]  (intracellular)

142. MNXR37880_i, EC 2.3.1.41
   CO(2) + a 3-oxo-hexanoyl-[acp] + holo-[acyl-carrier protein] <-> a butyryl-[acp] + a malonyl-[acp]  (intracellular)

143. MNXR23948_i, EC 1.3.1.9
   H(+) + NADH(2-) + a crotonyl-[acp] <-> a butyryl-[acp] + NAD(+)  (intracellular)

144. MNXR23952_i, EC 1.3.1.9
   H(+) + NADH(2-) + a trans dodec-2-enoyl-[acp] <-> a dodecanoyl-[acp] + NAD(+)  (intracellular)

145. MNXR23949_i, EC 1.3.1.9
   H(+) + NADH(2-) + a trans hex-2-enoyl-[acp] <-> a hexanoyl-[acp] + NAD(+)  (intracellular)

146. MNXR23934_i, EC 1.3.1.9
   H(+) + NADH(2-) + a trans-octadec-2-enoyl-[acp] <-> a stearoyl-[acp] + NAD(+)  (intracellular)

147. MNXR63775_i, EC 3.1.2.14
   H2O + a stearoyl-[acp] <-> H(+) + stearate + holo-[acyl-carrier protein]  (intracellular)

148. MNXR62017_i, EC 2.3.1.39
   H(+) + holo-[acyl-carrier protein] + malonyl-CoA <-> CoA + a malonyl-[acp]  (intracellular)
   Genes: MetaCyc_GHSW_682_MONOMER

149. MNXR37315_i, EC 2.3.1.41
   a 3-oxo-cis-Δ7-tetradecenoyl-[acp] + CO(2) + holo-[acyl-carrier protein] <-> a cis-Δ5-dodecenoyl-[acp] + a malonyl-[acp]  (intracellular)

150. MNXR24132_i, EC 1.3.1.10
   H(+) + a trans-Δ3-cis-Δ5-dodecenoyl-[acp] + NADPH <-> a cis-Δ5-dodecenoyl-[acp] + NADP(+)  (intracellular)

151. MNXR20971_i, EC 1.3.1.10
   H(+) + a trans-Δ3-cis-Δ9-hexadecenoyl-[acp] + NADPH <-> NADP(+) + a palmitoleoyl-[acp]  (intracellular)

152. MNXR37888_i, EC 3.1.2.14
   H2O + a palmitoleoyl-[acp] <-> H(+) + holo-[acyl-carrier protein] + palmitoleate  (intracellular)

153. RXN3O-1803
   a palmitoyl-[acp] + a malonyl-[acp] <-> a 3-oxo-stearoyl-[acp] + CO(2) + holo-[acyl-carrier protein]  (intracellular)

154. MNXR63788_i, EC 2.3.1.41
   H(+) + a palmitoyl-[acp] + malonyl-CoA <-> a 3-oxo-stearoyl-[acp] + CoA + CO(2)  (intracellular)

155. MNXR23932_i, EC 1.1.1.100
   H(+) + a 3-oxo-stearoyl-[acp] + NADPH <-> a (R)-3-hydroxystearoyl-[acp] + NADP(+)  (intracellular)

156. MNXR23933_i, EC 4.2.1.59
   a trans-octadec-2-enoyl-[acp] + H2O <-> a (R)-3-hydroxystearoyl-[acp]  (intracellular)

157. MNXR23894_i
   H(+) + a cis-vaccen-2-enoyl-[acp] + NADPH <-> a cis-vaccenoyl-[acp] + NADP(+)  (intracellular)

158. MNXR37890_i, EC 3.1.2.14
   H(+) + cis-vaccenate + holo-[acyl-carrier protein] <-> a cis-vaccenoyl-[acp] + H2O  (intracellular)

159. MNXR64075_i, EC 1.1.1.100
   H(+) + a cis,cis-delta11,23-3-oxo-C42:2-[acp] + NADPH <-> a cis,cis-delta11,23-3-hydroxyC42:2-[acp] + NADP(+)  (intracellular)
   Genes: MetaCyc_GHSW_1232_MONOMER

160. MNXR23874_i, EC 1.1.1.100
   H(+) + NADPH + a 3-oxo-dodecanoyl-[acp] <-> a (R)-3-hydroxydodecanoyl-[acp] + NADP(+)  (intracellular)
   Genes: MetaCyc_GHSW_1232_MONOMER

161. MNXR23875_i, EC 4.2.1.59
   H2O + a trans dodec-2-enoyl-[acp] <-> a (R)-3-hydroxydodecanoyl-[acp]  (intracellular)

162. MNXR64058_i, EC 1.1.1.100
   H(+) + a cis,cis-delta5,17-3-oxo-C36:2-[acp] + NADPH <-> a cis,cis-delta5,17-3-hydroxyC36:2[acp] + NADP(+)  (intracellular)
   Genes: MetaCyc_GHSW_1232_MONOMER

163. MNXR64025_i, EC 1.1.1.100
   H(+) + a cis,cis-delta17,35-3-oxo-C54:2-[acp] + NADPH <-> a cis,cis-delta17,35-3-hydroxyC54:2-[acp] + NADP(+)  (intracellular)
   Genes: MetaCyc_GHSW_1232_MONOMER

164. MNXR23871_i, EC 1.1.1.100
   H(+) + NADPH + a 3-oxo-decanoyl-[acp] <-> NADP(+) + an (R)-3-hydroxydecanoyl-[acp]  (intracellular)
   Genes: MetaCyc_GHSW_1232_MONOMER

165. MNXR20342_i, EC 4.2.1.59
   H2O + a trans-Δ2-decenoyl-[acp] <-> an (R)-3-hydroxydecanoyl-[acp]  (intracellular)

166. MNXR64037_i, EC 1.1.1.100
   H(+) + a cis,cis-delta9,21-3-oxo-C40:2-[acp] + NADPH <-> a cis,cis-delta9,21-3-hydroxyC40:2-[acp] + NADP(+)  (intracellular)
   Genes: MetaCyc_GHSW_1232_MONOMER

167. MNXR23868_i, EC 1.1.1.100
   H(+) + NADPH + a 3-oxo-octanoyl-[acp] <-> a (R)-3-hydroxyoctanoyl-[acp] + NADP(+)  (intracellular)
   Genes: MetaCyc_GHSW_1232_MONOMER

168. MNXR20007_i, EC 4.2.1.59
   H2O + a trans oct-2-enoyl-[acp] <-> a (R)-3-hydroxyoctanoyl-[acp]  (intracellular)

169. MNXR24442_i, EC 1.1.1.100
   NADPH + a 3-oxo-behenoyl-[acp] <-> NADP(+) + a (R)-3-hydroxybehenoyl-[acp]  (intracellular)
   Genes: MetaCyc_GHSW_1232_MONOMER

170. MNXR64011_i, EC 1.1.1.100
   H(+) + a cis,cis-delta13,31-3-oxo-C50:2-[acp] + NADPH <-> a cis,cis-delta13,31-3-hydroxy C50:2-[acp] + NADP(+)  (intracellular)
   Genes: MetaCyc_GHSW_1232_MONOMER

171. MNXR24130_i, EC 1.1.1.100
   H(+) + a 3-oxo-cis-Δ5-dodecenoyl-[acp] + NADPH <-> a 3R-hydroxy cis Δ5-dodecenoyl-[acp] + NADP(+)  (intracellular)
   Genes: MetaCyc_GHSW_1232_MONOMER

172. MNXR24131_i, EC 4.2.1.59
   a trans-Δ3-cis-Δ5-dodecenoyl-[acp] + H2O <-> a 3R-hydroxy cis Δ5-dodecenoyl-[acp]  (intracellular)

173. MNXR23878_i, EC 1.1.1.100
   H(+) + NADPH + a 3-oxo-myristoyl-[acp] <-> NADP(+) + an (3R)-3-hydroxymyristoyl-[acp]  (intracellular)
   Genes: MetaCyc_GHSW_1232_MONOMER

174. MNXR23879_i, EC 4.2.1.59
   H2O + a trans tetradec-2-enoyl-[acp] <-> an (3R)-3-hydroxymyristoyl-[acp]  (intracellular)
   Genes: MetaCyc_GHSW_1061_MONOMER

175. MNXR64052_i, EC 1.1.1.100
   H(+) + a cis-delta7-3-oxo-C26:1-[acp] + NADPH <-> a cis-delta7-3-hydroxyC26:1-[acp] + NADP(+)  (intracellular)
   Genes: MetaCyc_GHSW_1232_MONOMER

176. MNXR64073_i, EC 1.1.1.100
   H(+) + a cis,cis-delta9,27-3-oxo-C46:2-[acp] + NADPH <-> a cis,cis-delta9,27-3-hydroxyC46:2-[acp] + NADP(+)  (intracellular)
   Genes: MetaCyc_GHSW_1232_MONOMER

177. MNXR64065_i, EC 1.1.1.100
   H(+) + a cis,cis-delta15,27-3-oxo-C46:2-[acp] + NADPH <-> a cis,cis-delta15,27-3-hydroxyC46:2-[acp] + NADP(+)  (intracellular)
   Genes: MetaCyc_GHSW_1232_MONOMER

178. MNXR64059_i, EC 1.1.1.100
   H(+) + a cis,cis-delta19,37-3-oxo-C56:2-[acp] + NADPH <-> a cis,cis-delta19,37-3-hydroxy-C56:2-[acp] + NADP(+)  (intracellular)
   Genes: MetaCyc_GHSW_1232_MONOMER

179. MNXR64051_i, EC 1.1.1.100
   H(+) + a cis-delta15-3-oxo-C34:1-[acp] + NADPH <-> a cis-delta15-3-hydroxyC34:1-[acp] + NADP(+)  (intracellular)
   Genes: MetaCyc_GHSW_1232_MONOMER

180. MNXR64039_i, EC 1.1.1.100
   H(+) + a cis-delta13-3-oxo-C32:1-[acp] + NADPH <-> a cis-delta13-3-hydroxyC32:1-[acp] + NADP(+)  (intracellular)
   Genes: MetaCyc_GHSW_1232_MONOMER

181. MNXR23888_i, EC 1.1.1.100
   H(+) + a 3-oxo-petroslinoyl-[acp] + NADPH <-> a (R)-3-hydroxypetroselinoyl-[acp] + NADP(+)  (intracellular)
   Genes: MetaCyc_GHSW_1232_MONOMER

182. MNXR21506_i, EC 1.1.1.100
   H(+) + a 3-oxo-glutaryl-[acp] methyl ester + NADPH <-> a 3R-hydroxyglutaryl-[acp] methyl ester + NADP(+)  (intracellular)
   Genes: MetaCyc_GHSW_1232_MONOMER

183. MNXR64079_i, EC 1.1.1.100
   H(+) + a cis,cis-delta17,29-3-oxo-C48:2-[acp] + NADPH <-> a cis,cis-delta17,29-3-hydroxyC48:2-[acp] + NADP(+)  (intracellular)
   Genes: MetaCyc_GHSW_1232_MONOMER

184. MNXR64035_i, EC 1.1.1.100
   H(+) + a cis-delta9-3-oxo-C28:1-[acp] + NADPH <-> a cis-delta9-3-hydroxyC28:1-[acp] + NADP(+)  (intracellular)
   Genes: MetaCyc_GHSW_1232_MONOMER

185. MNXR64021_i, EC 1.1.1.100
   H(+) + a cis-delta11-3-oxo-C30:1-[acp] + NADPH <-> a cis-delta11-3-hydroxyC30:1-[acp] + NADP(+)  (intracellular)
   Genes: MetaCyc_GHSW_1232_MONOMER

186. MNXR23882_i, EC 1.1.1.100
   H(+) + NADPH + a 3-oxo-palmitoyl-[acp] <-> an (R)-3-hydroxypalmitoyl-[acp] + NADP(+)  (intracellular)
   Genes: MetaCyc_GHSW_1232_MONOMER

187. MNXR20008_i, EC 4.2.1.59
   H2O + a trans hexadecenoyl-[acp] <-> an (R)-3-hydroxypalmitoyl-[acp]  (intracellular)

188. MNXR64043_i, EC 1.1.1.100
   H(+) + a cis-delta21-3-oxo-C40:1-[acp] + NADPH <-> a cis-delta21-3-hydroxyC40:1-[acp] + NADP(+)  (intracellular)
   Genes: MetaCyc_GHSW_1232_MONOMER

189. MNXR64012_i, EC 1.1.1.100
   H(+) + a cis-delta19-3-oxo-C38:1-[acp] + NADPH <-> a cis-delta19-3-hydroxyC38:1-[acp] + NADP(+)  (intracellular)
   Genes: MetaCyc_GHSW_1232_MONOMER

190. MNXR64031_i, EC 1.1.1.100
   H(+) + a cis,cis-delta13,25-3-oxo-C44:2-[acp] + NADPH <-> a cis,cis-delta13,25-3-hydroxyC44:2-[acp] + NADP(+)  (intracellular)
   Genes: MetaCyc_GHSW_1232_MONOMER

191. MNXR23892_i, EC 1.1.1.100
   H(+) + a 3-oxo-cis-vaccenoyl-[acp] + NADPH <-> a (R)-3-hydroxy-cis-vaccenoyl-[acp] + NADP(+)  (intracellular)
   Genes: MetaCyc_GHSW_1232_MONOMER

192. MNXR23893_i, EC 4.2.1.59
   a (R)-3-hydroxy-cis-vaccenoyl-[acp] <-> a cis-vaccen-2-enoyl-[acp] + H2O  (intracellular)

193. MNXR20965_i, EC 1.1.1.100
   H(+) + a 3-oxo-cis-Δ7-tetradecenoyl-[acp] + NADPH <-> a 3R-hydroxy cis Δ7-tetradecenoyl-[acp] + NADP(+)  (intracellular)
   Genes: MetaCyc_GHSW_1232_MONOMER

194. MNXR20966_i, EC 4.2.1.59
   a 3R-hydroxy cis Δ7-tetradecenoyl-[acp] <-> a trans-Δ3-cis-Δ7-tetradecenoyl-[acp] + H2O  (intracellular)

195. MNXR64091_i, EC 1.1.1.100
   H(+) + a cis,cis-delta19,31-3-oxo-C50:2-[acp] + NADPH <-> a cis,cis-delta19,31-3-hydroxyC50:2-[acp] + NADP(+)  (intracellular)
   Genes: MetaCyc_GHSW_1232_MONOMER

196. MNXR64085_i, EC 1.1.1.100
   H(+) + a cis,cis-delta11,29-3-oxo-C48:2-[acp] + NADPH <-> a cis,cis-delta11,29-3-hydroxy C48:2-[acp] + NADP(+)  (intracellular)
   Genes: MetaCyc_GHSW_1232_MONOMER

197. MNXR64074_i, EC 1.1.1.100
   H(+) + a cis,cis-delta21,39-3-oxo-C58:2-[acp] + NADPH <-> a cis,cis-delta21,39-3-hydroxyC58:2-[acp] + NADP(+)  (intracellular)
   Genes: MetaCyc_GHSW_1232_MONOMER

198. MNXR64040_i, EC 1.1.1.100
   H(+) + a cis,cis-delta7,19-3-oxo-C38:2-[acp] + NADPH <-> a cis,cis-delta7,19-3-hydroxyC38:2-[acp] + NADP(+)  (intracellular)
   Genes: MetaCyc_GHSW_1232_MONOMER

199. MNXR21510_i, EC 1.1.1.100
   H(+) + a 3-oxo-pimelyl-[acp] methyl ester + NADPH <-> a 3R-hydroxypimelyl-[acp] methyl ester + NADP(+)  (intracellular)
   Genes: MetaCyc_GHSW_1232_MONOMER

200. MNXR19616_i, EC 1.1.1.100
   H(+) + NADPH + a 3-oxoacyl-[acp] <-> NADP(+) + a (3R)-3-hydroxyacyl-[acyl-carrier protein]  (intracellular)
   Genes: MetaCyc_GHSW_1232_MONOMER

201. MNXR19611_i, EC 4.2.1.59
   H2O + a trans-2-enoyl-[acyl-carrier protein] <-> a (3R)-3-hydroxyacyl-[acyl-carrier protein]  (intracellular)

202. MNXR64024_i, EC 1.1.1.100
   H(+) + a cis,cis-delta5,23-3-oxo-C42:2-[acp] + NADPH <-> a cis,cis-delta5,23-3-hydroxyC42:2-[acp] + NADP(+)  (intracellular)
   Genes: MetaCyc_GHSW_1232_MONOMER

203. MNXR64017_i, EC 1.1.1.100
   H(+) + a cis,cis-delta15,33-3-oxo-C52:2-[acp] + NADPH <-> a cis,cis-delta15,33-3-hydroxy C52:2-[acp] + NADP(+)  (intracellular)
   Genes: MetaCyc_GHSW_1232_MONOMER

204. MNXR64080_i, EC 1.1.1.100
   H(+) + a cis-delta5-3-oxo-C24:1-[acp] + NADPH <-> a cis-delta5-3-hydroxyC24:1-[acp] + NADP(+)  (intracellular)

205. MNXR64056_i, EC 1.1.1.100
   H(+) + a cis,cis-delta7,25-3-oxo-C44:2-[acp] + NADPH <-> a cis,cis-delta7,25-3-hydroxyC44:2-[acp] + NADP(+)  (intracellular)
   Genes: MetaCyc_GHSW_1232_MONOMER

206. MNXR62742_i, EC 1.1.1.100
   H(+) + NADPH + a 3-oxo-docosapentaenoyl [acp] <-> NADP(+) + 3R-hydroxy-docosapentaenoyl [acp]  (intracellular)

207. MNXR20969_i, EC 1.1.1.100
   H(+) + a 3-oxo-cis-Δ9-hexadecenoyl-[acp] + NADPH <-> a 3R-hydroxy cis Δ9-hexadecenoyl-[acp] + NADP(+)  (intracellular)

208. MNXR20970_i, EC 4.2.1.59
   a 3R-hydroxy cis Δ9-hexadecenoyl-[acp] <-> a trans-Δ3-cis-Δ9-hexadecenoyl-[acp] + H2O  (intracellular)

209. MNXR23864_i, EC 1.1.1.100
   H(+) + NADPH + a 3-oxo-hexanoyl-[acp] <-> an (R)-3-hydroxyhexanoyl-[acp] + NADP(+)  (intracellular)

210. MNXR23865_i, EC 4.2.1.59
   H2O + a trans hex-2-enoyl-[acp] <-> an (R)-3-hydroxyhexanoyl-[acp]  (intracellular)

211. MNXR64086_i, EC 1.1.1.100
   H(+) + a cis-delta17-3-oxo-C36:1-[acp] + NADPH <-> a cis-delta17-3-hydroxyC36:1-[acp] + NADP(+)  (intracellular)

212. MNXR62733_i, EC 1.1.1.100
   H(+) + NADPH + 3-oxo-eicosatrienoyl-CoA <-> NADP(+) + 3-hydroxy-eicosatrienoyl-CoA  (intracellular)
   Genes: MetaCyc_GHSW_1232_MONOMER

213. MNXR23861_i, EC 1.1.1.100
   H(+) + NADPH + an acetoacetyl-[acp] <-> NADP(+) + a (R)-3-hydroxybutanoyl-[acp]  (intracellular)
   Genes: MetaCyc_GHSW_1232_MONOMER

214. MNXR20006_i, EC 4.2.1.59
   H2O + a crotonyl-[acp] <-> a (R)-3-hydroxybutanoyl-[acp]  (intracellular)

215. MNXR20554_i, EC 1.2.4.4
   (S)-3-methyl-2-oxovalerate + an [apo BCAA dehydrogenase E2 protein] N6-lipoyl-L-lysine <-> [lipoamide acyltransferase] N6-S-[2-methylbutanoyl]dihydrolipoyl-L-lysine + CO(2)  (intracellular)
   Genes: MetaCyc_GHSW_805_MONOMER

216. MNXR36778_i, EC 2.3.1.179
   a 3-oxo-cis-vaccenoyl-[acp] + CO(2) + holo-[acyl-carrier protein] <-> a palmitoleoyl-[acp] + a malonyl-[acp]  (intracellular)

217. MNXR37931_i
   a cis-Δ3-decenoyl-[acp] + a malonyl-[acp] <-> a 3-oxo-cis-Δ5-dodecenoyl-[acp] + CO(2) + holo-[acyl-carrier protein]  (intracellular)

218. MNXR20389_i, EC 1.4.4.2
   glycine + a [glycine-cleavage complex H protein] N6-lipoyl-L-lysine <-> a [glycine-cleavage complex H protein] N6-aminomethyldihydrolipoyl-L-lysine + CO(2)  (intracellular)

219. MNXR20390_i, EC 2.1.2.10
   a [glycine-cleavage complex H protein] N6-aminomethyldihydrolipoyl-L-lysine + (6S)-5,6,7,8-tetrahydrofolate <-> a [glycine-cleavage complex H protein] N6-dihydrolipoyl-L-lysine + NH4(+) + (6R)-5,10-methylenetetrahydrofolate  (intracellular)
   Genes: MetaCyc_GHSW_25_MONOMER

220. MNXR23378_i, EC 1.8.1.4
   H(+) + NADH(2-) + a [glycine-cleavage complex H protein] N6-lipoyl-L-lysine <-> a [glycine-cleavage complex H protein] N6-dihydrolipoyl-L-lysine + NAD(+)  (intracellular)

221. MNXR22917_i, EC 1.8.1.4
   H(+) + NADH(2-) + a [2-oxoglutarate dehydrogenase E2 protein] N6-lipoyl-L-lysine <-> a [2-oxoglutarate dehydrogenase E2 protein] N6-dihydrolipoyl-L-lysine + NAD(+)  (intracellular)
   Genes: MetaCyc_GHSW_524_MONOMER

222. R09093 (MNXR18591_i)
   (6R)-5,10-methylenetetrahydrofolate + H2O <-> formaldehyde + (6S)-5,6,7,8-tetrahydrofolate  (intracellular)

223. MNXR62026_i, EC 2.1.2.9
   (6S)-5,6,7,8-tetrahydrofolate + N-formylmethionyl-tRNA(fMet) <-> 10-formyltetrahydrofolate(2-) + L-methionyl-tRNA(fMet)  (intracellular)
   Genes: MetaCyc_GHSW_671_MONOMER

224. MNXR24226_i
   H(+) + NH4(+) <-> NH4(+)  (intracellular)

225. MNXR62931_i, EC 1.4.3.19
   H(+) + 2-iminoacetate + H2O <-> NH4(+) + glyoxylate  (intracellular)

226. MNXR37222_i, EC 2.5.1.61
   4 H(+) + H2O + 4 porphobilinogen(1-) <-> 4 H(+) + 4 NH4(+) + hydroxymethylbilane  (intracellular)
   Genes: MetaCyc_GHSW_478_MONOMER

227. MNXR32575_i, EC 4.2.1.75
   H2O + uroporphyrinogen III(8-) <-> hydroxymethylbilane  (intracellular)
   Genes: MetaCyc_GHSW_1157_MONOMER

228. MNXR19275_i, EC 1.3.3.11
   H(+) + 6-(2-azaniumyl-2-carboxylatoethyl)-7,8-dioxo-1,2,3,4,7,8-hexahydroquinoline-2,4-dicarboxylate + 3 dioxygen <-> 4,5-dioxo-4,5-dihydro-1H-pyrrolo[2,3-f]quinoline-2,7,9-tricarboxylate + 2 H2O + 2 hydrogen peroxide  (intracellular)
   Genes: MetaCyc_GHSW_708_MONOMER

229. superoxide:superoxide oxidoreductase (MNXR4893_i), EC 1.15.1.1
   2 H(+) + 2 superoxide <-> hydrogen peroxide + dioxygen  (intracellular)
   Genes: MetaCyc_GHSW_600_MONOMER

230. MNXR64188_i, EC 6.2.1.4
   H(+) + CoA + succinate(2-) + GTP <-> GDP(2-) + phosphate + succinyl-CoA  (intracellular)
   Genes: MetaCyc_GHSW_981_MONOMER or MetaCyc_GHSW_982_MONOMER

231. MNXR62033_i, EC 5.4.99.2
   (R)-methylmalonyl-CoA <-> succinyl-CoA  (intracellular)

232. MNXR64196_i, EC 2.3.1.117
   H2O + (S)-2,3,4,5-tetrahydrodipicolinate(2-) + succinyl-CoA <-> CoA + L-2-succinylamino-6-oxoheptanedioate(3-)  (intracellular)
   Genes: MetaCyc_GHSW_694_MONOMER